One subsystem of 762983.3 (emmamglass/ProbioticsAndWomensHealth), a genome-scale metabolic model of Succinatimonas hippei YIT 12066: 11 reactions and 8 genes.
The model file names no subsystems; reactions are grouped by the subsystem or pathway that their identifiers have in BiGG, VMH, KEGG or MetaCyc, so a group may be only a fragment of its pathway.
Gene identifiers with a prefix, such as pgb:H744_2c0276, appear to be sequence matches in KEGG and can belong to other species.

1. 10-Formyltetrahydrofolate:L-methionyl-tRNA N-formyltransferase, EC 2.1.2.9
   10-Formyltetrahydrofolate + L-Methionyl-tRNA ⇌ Tetrahydrofolate + N-Formylmethionyl-tRNA + H+  (cytosol)
   Genes: pgb:H744_2c0276 or srb:P148_SR1C001G0826 or eat:EAT1b_2867

2. 5,6,7,8-Tetrahydrofolate:Nadp+ Oxidoreductase, EC 1.5.1.3
   Folate + 2 NADPH + 2 H+ ⇌ 2 NADP + Tetrahydrofolate  (cytosol)
   Genes: smai:EXU30_05820 or this:HZT40_08735

3. 5,6,7,8-tetrahydrofolate:NADP+ oxidoreductase, EC 1.5.1.3
   NADP + Tetrahydrofolate ⇌ NADPH + H+ + Dihydrofolate  (cytosol)
   Genes: smai:EXU30_05820 or this:HZT40_08735

4. Dihydrofolate:NAD+ oxidoreductase, EC 1.5.1.3
   NAD + Dihydrofolate ⇌ NADH + H+ + Folate  (cytosol)
   Genes: smai:EXU30_05820 or this:HZT40_08735

5. 5,6,7,8-Tetrahydrofolate:NAD+ oxidoreductase, EC 1.5.1.3
   2 NAD + Tetrahydrofolate ⇌ 2 NADH + 2 H+ + Folate  (cytosol)
   Genes: smai:EXU30_05820 or this:HZT40_08735

6. Dihydrofolate:NADP+ oxidoreductase, EC 1.5.1.3
   NADP + Dihydrofolate ⇌ NADPH + H+ + Folate  (cytosol)
   Genes: smai:EXU30_05820 or this:HZT40_08735

7. 5,6,7,8-Tetrahydrofolate:NAD+ oxidoreductase, EC 1.5.1.3
   NADH + H+ + Dihydrofolate ⇌ NAD + Tetrahydrofolate  (cytosol)
   Genes: smai:EXU30_05820 or this:HZT40_08735

8. N2-Formyl-N1-(5-phospho-D-ribosyl)glycinamide formyltransferase, EC 2.1.2.2
   2 H+ + Tetrahydrofolate + N-Formyl-GAR ⇌ H2O + 5-10-Methenyltetrahydrofolate + GAR  (cytosol)
   Genes: saz:Sama_2807

9. Methenyltetrahydrofolate Cyclohydrolase, EC 3.5.4.9
   H+ + 10-Formyltetrahydrofolate ⇌ 5-10-Methenyltetrahydrofolate + H2O  (cytosol)
   Genes: csj:CSK29544_04042

10. Methylenetetrahydrofolate Dehydrogenase (Nadp+), EC 1.5.1.5
   NADPH + 5-10-Methenyltetrahydrofolate ⇌ NADP + 5-10-Methylenetetrahydrofolate  (cytosol)
   Genes: csj:CSK29544_04042

11. 5-Formyltetrahydrofolate Cyclo-Ligase, EC 6.3.3.2
   5-Formyltetrahydrofolate + ATP → ADP + Phosphate + 5-10-Methenyltetrahydrofolate  (cytosol)
   Genes: pphe:PP2015_2748

Genes: pgb:H744_2c0276, srb:P148_SR1C001G0826, eat:EAT1b_2867, csj:CSK29544_04042, smai:EXU30_05820, this:HZT40_08735, saz:Sama_2807, pphe:PP2015_2748

Subsystem: One carbon pool by folate